KBase model GCF_000025185.1: Alanine, aspartate and glutamate metabolism
Organism: Pirellula staleyi DSM 6068
14 reactions and 18 genes.
The model file names no subsystems; reactions are grouped by the subsystem or pathway that their identifiers have in BiGG, VMH, KEGG or MetaCyc, so a group may be only a fragment of its pathway.

- H2O + O2 + L-Aspartate => NH3 + H2O2 + Oxaloacetate in the cytosol. L-Aspartic acid:oxygen oxidoreductase (deaminating) (EC 1.4.3.16, 1.4.3.2), encoded by PSTA_RS10815. KEGG R00357.
- 2-Oxoglutarate + L-Aspartate <=> L-Glutamate + Oxaloacetate in the cytosol. L-Aspartate:2-oxoglutarate aminotransferase (EC 2.6.1.1), encoded by PSTA_RS22665 and PSTA_RS20850 and PSTA_RS14865. KEGG R00355.
- L-Glutamine + D-fructose-6-phosphate <=> L-Glutamate + D-Glucosamine phosphate in the cytosol. L-glutamine:D-fructose-6-phosphate isomerase (deaminating) (EC 2.6.1.16), encoded by PSTA_RS06570. KEGG R00768.
- 2 H2O + NAD + 1-Pyrroline-5-carboxylate <=> NADH + L-Glutamate + H+ in the cytosol. (S)-1-pyrroline-5-carboxylate:NAD+ oxidoreductase (EC 1.5.1.12), encoded by PSTA_RS04290. KEGG R00707.
- H2O + NAD + L-Glutamate <=> NADH + NH3 + 2-Oxoglutarate + H+ in the cytosol. L-Glutamate:NAD+ oxidoreductase (deaminating) (EC 1.4.1.2, 1.4.1.3, 1.4.1.4), encoded by PSTA_RS19830. KEGG R00243.
- H2O + NADP + L-Glutamate <=> NADPH + NH3 + 2-Oxoglutarate + H+ in the cytosol. L-Glutamate:NADP+ oxidoreductase (deaminating) (EC 1.4.1.3, 1.4.1.4), encoded by PSTA_RS19830. KEGG R00248.
- NADP + 2 L-Glutamate <=> NADPH + 2-Oxoglutarate + L-Glutamine + H+ in the cytosol. L-Glutamate:NADP+ oxidoreductase (transaminating) (EC 1.4.1.13), encoded by PSTA_RS01050 and PSTA_RS19890 and PSTA_RS01055. KEGG R00114.
- H2O + ATP + L-Aspartate + L-Glutamine => PPi + AMP + L-Glutamate + 2 H+ + L-Asparagine in the cytosol. L-aspartate:L-glutamine amido-ligase (AMP-forming) (EC 6.3.5.4), encoded by PSTA_RS06970. KEGG R00578.
- ATP + NH3 + L-Glutamate => ADP + Phosphate + L-Glutamine + H+ in the cytosol. L-Glutamate:ammonia ligase (ADP-forming) (EC 6.3.1.2), encoded by PSTA_RS08585 or PSTA_RS08590. KEGG R00253.
- H2O + L-Glutamine => NH3 + L-Glutamate in the cytosol. L-Glutamine amidohydrolase (EC 3.5.1.2, 3.5.1.38, 6.3.5.4), encoded by PSTA_RS15735. KEGG R00256.
- L-Alanine + Glyoxalate <=> Pyruvate + Glycine in the cytosol. L-Alanine:glyoxylate aminotransferase (EC 2.6.1.44), encoded by PSTA_RS14520. KEGG R00369.
- H2O + NAD + L-Alanine <=> NADH + NH3 + Pyruvate + H+ in the cytosol. L-Alanine:NAD+ oxidoreductase (deaminating) (EC 1.4.1.1), encoded by PSTA_RS09675. KEGG R00396.
- ATP + L-Aspartate + Citrulline <=> PPi + AMP + 2 H+ + L-Argininosuccinate in the cytosol. L-Citrulline:L-aspartate ligase (AMP-forming) (EC 6.3.4.5), encoded by PSTA_RS18935. KEGG R01954.
- L-Argininosuccinate <=> L-Arginine + Fumarate in the cytosol. 2-(Nomega-L-arginino)succinate arginine-lyase (fumarate-forming) (EC 4.3.2.1), encoded by PSTA_RS01920. KEGG R01086.

Genes: PSTA_RS10815, PSTA_RS06970, PSTA_RS01920, PSTA_RS14520, PSTA_RS06570, PSTA_RS04290, PSTA_RS19830, PSTA_RS08585, PSTA_RS08590, PSTA_RS15735, PSTA_RS09675, PSTA_RS22665, PSTA_RS20850, PSTA_RS14865, PSTA_RS18935, PSTA_RS01050, PSTA_RS19890, PSTA_RS01055